sucrose degradation III (sucrose invertase) in an organism or community that the file does not name
Subsystem of Faecimonas_intestinavium_corn_gapFilled_adapted (ParkinsonLab/Chicken_microbiome), a genome-scale metabolic model of an organism or community that the file does not name. It holds 4 reactions and 1 gene.

- D-glucose-6-phosphate <=> D-fructose-6-phosphate in the cytosol. D-glucose-6-phosphate aldose-ketose-isomerase (EC 5.3.1.9), encoded by k141_267_5517_4453.
- beta-D-Glucose 6-phosphate <=> D-fructose-6-phosphate in the cytosol. beta-D-Glucose 6-phosphate ketol-isomerase (EC 5.3.1.9), encoded by k141_267_5517_4453.
- D-glucose-6-phosphate <=> beta-D-Glucose 6-phosphate in the cytosol. alpha-D-Glucose 6-phosphate ketol-isomerase (EC 5.3.1.9), encoded by k141_267_5517_4453.
- 6-O-phosphonato-alpha-D-glucopyranose <=> 6-O-phosphonato-beta-D-fructofuranose in the cytosol. alpha-D-Glucose 6-phosphate ketol-isomerase (EC 5.3.1.9), encoded by k141_267_5517_4453.